One subsystem of Model Exported from COBRA Toolbox (hongzhonglu/yeast_GEM_multi_omics_analysis), a genome-scale metabolic model of Saccharomyces cerevisiae S288C: 12 reactions and 11 genes.

1. thiosulfate:cyanide sulfurtranserase
   hydrogen cyanide + thiosulfate ⇌ 2 H+ + sulphite + thiocyanate  (cytoplasm)
   Genes: TUM1 [YOR251C] or RDL1 [YOR285W] or RDL2 [YOR286W]
   Note: added after new annotation (PR #142) | MetaNetX ID curated (PR #220) | model.S(606,3687) curated (PR #222)

2. hypotaurine:NAD+ oxidoreductase
   H2O + NAD + hypotaurine → H+ + NADH + taurine  (cytoplasm)

3. FMNH2-dependent alkanesulfonate monooxygenase
   FMNH2 + oxygen + 2-hydroxyethane-1-sulfonate → FMN + glycolaldehyde + 2 H+ + H2O + sulphite  (cytoplasm)

4. sulfite reductase (NADPH2)
   4 H+ + 3 NADPH + sulphite → 3 H2O + hydrogen sulfide + 3 NADP(+)  (cytoplasm)
   Genes: MET10 [YFR030W] and MET5 [YJR137C]
   Note: model.S(601,786) curated (PR #222)

5. Hydrogen sulfide oxidation
   hydrogen sulfide + 2 oxygen → H+ + sulphate  (cytoplasm)
   Note: added after the Biolog update (PR #149); general sulfur metabolism_S Source

6. sulfate adenylyltransferase (ADP)
   ADP + H+ + sulphate → 5'-adenylyl sulfate + phosphate  (cytoplasm)
   Genes: APA1 [YCL050C]

7. adenylyl-sulfate kinase
   5'-adenylyl sulfate + ATP → 3'-phospho-5'-adenylyl sulfate + ADP + H+  (cytoplasm)
   Genes: MET14 [YKL001C]

8. phosphoadenylyl-sulfate reductase (thioredoxin)
   3'-phospho-5'-adenylyl sulfate + TRX1 → adenosine 3',5'-bismonophosphate + H+ + sulphite + TRX1 disulphide  (cytoplasm)
   Genes: (TRX2 [YGR209C] and MET16 [YPR167C]) or (TRX1 [YLR043C] and MET16 [YPR167C])
   Note: model.S(601,680) curated (PR #222)

9. 3',5'-bisphosphate nucleotidase
   adenosine 3',5'-bismonophosphate + H2O → AMP + phosphate  (cytoplasm)
   Genes: MET22 [YOL064C]

10. 3-mercaptopyruvate sulfurtransferase
   TRX1 + 3-mercaptopyruvate ⇌ hydrogen sulfide + pyruvate + TRX1 disulphide  (cytoplasm)
   Genes: TUM1 [YOR251C]
   Note: Sulfur volatiles curation (PR #296)

11. trithionate thiosulfohydrolase
   H2O + trithionate ⇌ sulphate + thiosulfate  (cytoplasm)
   Note: Sulfur volatiles curation (PR #296)

12. L-cysteine:2-oxoglutarate aminotransferase
   2-oxoglutarate + L-cysteine ⇌ L-glutamate + 3-mercaptopyruvate  (cytoplasm)
   Note: Sulfur volatiles curation (PR #296)

Genes: MET22, MET14, TRX2, MET16, TRX1, APA1, MET10, MET5, TUM1, RDL1, RDL2

Subsystem: Sulfur metabolism